One subsystem of Generated by homology with MetaCyc database (JunGeng/Microbiota-D3), a genome-scale metabolic model of Fusobacterium mortiferum ATCC 9817: 4 reactions and 4 genes.

1. hydroxypyruvate reductase;hydroxypyruvate oxidoreductase;hydroxypyruvate reductase Me, EC 1.1.1.81
   (R)-glycerate + NAD(P)+ ⇌ NADH-P-OR-NOP + hydroxypyruvate + H+  (system)
   Genes: C4N19_RS05860 [WP_005884000.1]

2. serine hydroxymethyltransferase;5,10-methylenetetrahydrofolate:glycine hydroxymethyltransferase, EC 2.1.2.1
   L-serine + H4PteGlun ⇌ glycine + (-)CH2H4folate + H2O  (system)
   Genes: glyA [WP_005883746.1]

3. glycerate 2-kinase, EC 2.7.1.165
   ATP + (R)-glycerate → 2-phospho-D-glycerate + ADP + H+  (system)
   Genes: C4N19_RS12950 [WP_005886539.1]

4. enolase;phosphoglycerate enolase;phosphopyruvate hydratase, EC 4.2.1.11
   2-phospho-D-glycerate ⇌ phosphoenolpyruvate + H2O  (system)
   Genes: eno [WP_005885157.1]

Subsystem: formaldehyde assimilation I (serine pathway)